AAA044O16Balanced (celawson87/reverseEcology): Peptidoglycan Biosynthesis|UDP-N-acetylmuramate from Fructose-6-phosphate Biosynthesis|Peptidoglycan Biosynthesis 2
Organism: an organism or community that the file does not name
3 reactions and 3 genes.

reaction | equation | compartment | EC | gene rule | PMID
rxn00293: UTP:N-acetyl-alpha-D-glucosamine-1-phosphate uridylyltransferase | N-Acetyl-D-glucosamine1-phosphate + UTP <-> PPi + UDP-N-acetylglucosamine | cytoplasm | 2.7.7.23 | AAA044O16_AnnotatedGenome.CDS.2046 and AAA044O16_AnnotatedGenome.CDS.2046 | -
rxn00461: Phosphoenolpyruvate:UDP-N-acetyl-D-glucosamine | Phosphoenolpyruvate + UDP-N-acetylglucosamine <-> H+ + Phosphate + UDP-N-acetylglucosamine enolpyruvate | cytoplasm | 2.5.1.7 | AAA044O16_AnnotatedGenome.CDS.1770 | -
rxn02285: UDP-N-acetylmuramate:NADP+ oxidoreductase | NADP + UDP-MurNAc <-> H+ + NADPH + UDP-N-acetylglucosamine enolpyruvate | cytoplasm | 1.1.1.158 | AAA044O16_AnnotatedGenome.CDS.2273 | -

Genes: AAA044O16_AnnotatedGenome.CDS.1770, AAA044O16_AnnotatedGenome.CDS.2046, AAA044O16_AnnotatedGenome.CDS.2273